One subsystem of LPL_RA6 (Devlin-Moyer/macaw), a genome-scale metabolic model of Lactiplantibacillus plantarum WCFS1: 29 reactions and 75 genes.

1. ATP:oxaloacetate carboxy-lyase (transphosphorylating;phosphoenolpyruvate-forming), EC 4.1.1.49
   ATP + Oxaloacetate <=> ADP + CO2 + Phosphoenolpyruvate  (system)
   Genes: lp_3418

2. ATP:pyruvate 2-O-phosphotransferase, EC 2.7.1.40
   ATP + Pyruvate <=> ADP + Phosphoenolpyruvate  (system)
   Genes: lp_1897

3. 2-phospho-D-glycerate hydro-lyase (phosphoenolpyruvate-forming), EC 4.2.1.11
   2-Phospho-D-glycerate <=> H2O + Phosphoenolpyruvate  (system)
   Genes: lp_0792 or lp_1920

4. (S)-Lactate:NAD+ oxidoreductase, EC 1.1.1.27
   NAD+ + (S)-Lactate <=> NADH + Pyruvate + H+  (system)
   Genes: lp_0537 or lp_1101 or lp_0350 or lp_2349 or lp_1245

5. pyruvate:thiamin diphosphate acetaldehydetransferase (decarboxylating), EC 1.2.4.1, 2.2.1.6, 4.1.1.1
   Pyruvate + Thiamin diphosphate <=> CO2 + 2-(alpha-Hydroxyethyl)thiamine diphosphate  (system)
   Genes: lp_1005 or lp_2154 or lp_2153

6. 2-(alpha-Hydroxyethyl)thiamine diphosphate:lipoamide, EC 1.2.4.1
   2-(alpha-Hydroxyethyl)thiamine diphosphate + Enzyme N6-(lipoyl)lysine <=> Thiamin diphosphate + [Dihydrolipoyllysine-residue acetyltransferase] S-acetyldihydrolipoyllysine  (system)
   Genes: lp_2154 or lp_2153

7. acetyl-CoA:enzyme N6-(dihydrolipoyl)lysine S-acetyltransferase, EC 2.3.1.12
   Acetyl-CoA + Enzyme N6-(dihydrolipoyl)lysine <=> CoA + [Dihydrolipoyllysine-residue acetyltransferase] S-acetyldihydrolipoyllysine  (system)
   Genes: lp_2152

8. ethanol:NAD+ oxidoreductase, EC 1.1.1.1, 1.1.1.71
   NAD+ + Ethanol <=> NADH + H+ + Acetaldehyde  (system)
   Genes: lp_0082 or lp_1939 or lp_0111 or lp_2677 or lp_2346 or lp_1521 or lp_3145 or lp_3069 or lp_3614 or lp_0190 or lp_1660 or lp_3051 or lp_3662 or lp_0329

9. Acetaldehyde:NAD+ oxidoreductase, EC 1.2.1.3, 1.2.1.5
   H2O + NAD+ + Acetaldehyde <=> NADH + Acetate + H+  (system)
   Genes: lp_0047

10. alpha-D-Glucose 1-phosphate 1,6-phosphomutase, EC 5.4.2.2, 5.4.2.5
   D-Glucose 1-phosphate <=> alpha-D-Glucose 6-phosphate  (system)
   Genes: lp_0764

11. ATP:alpha-D-glucose 6-phosphotransferase, EC 2.7.1.1, 2.7.1.2
   ATP + alpha-D-Glucose <=> ADP + alpha-D-Glucose 6-phosphate  (system)
   Genes: lp_1573 or lp_0441 or lp_3630 or lp_2965 or lp_3567 or lp_2595 or lp_0184 or lp_3637

12. alpha-D-Glucose 6-phosphate ketol-isomerase, EC 5.1.3.15, 5.3.1.9
   alpha-D-Glucose 6-phosphate <=> beta-D-Glucose 6-phosphate  (system)
   Genes: lp_2502

13. ATP:beta-D-glucose 6-phosphotransferase, EC 2.7.1.1, 2.7.1.2
   ATP + beta-D-Glucose <=> ADP + beta-D-Glucose 6-phosphate  (system)
   Genes: lp_1573 or lp_0441 or lp_3630 or lp_2965 or lp_3567 or lp_2595 or lp_0184 or lp_3637

14. beta-D-Glucose 6-phosphate ketol-isomerase, EC 5.3.1.9
   beta-D-Glucose 6-phosphate <=> beta-D-Fructose 6-phosphate  (system)
   Genes: lp_2502

15. diphosphate:beta-D-fructose-6-phosphate 1-phosphotransferase, EC 2.7.1.90
   Diphosphate + beta-D-Fructose 6-phosphate <=> Orthophosphate + beta-D-Fructose 1,6-bisphosphate  (system)
   Genes: lp_1898

16. beta-D-fructose-1,6-bisphosphate D-glyceraldehyde-3-phosphate-lyase (glycerone-phosphate-forming), EC 4.1.2.13
   beta-D-Fructose 1,6-bisphosphate <=> Glycerone phosphate + D-Glyceraldehyde 3-phosphate  (system)
   Genes: lp_0330

17. D-glyceraldehyde-3-phosphate aldose-ketose-isomerase, EC 5.3.1.1
   D-Glyceraldehyde 3-phosphate <=> Glycerone phosphate  (system)
   Genes: lp_0791

18. D-glyceraldehyde-3-phosphate:NAD+ oxidoreductase (phosphorylating), EC 1.2.1.12, 1.2.1.59
   NAD+ + Orthophosphate + D-Glyceraldehyde 3-phosphate <=> NADH + H+ + 3-Phospho-D-glyceroyl phosphate  (system)
   Genes: lp_0789

19. ATP:3-phospho-D-glycerate 1-phosphotransferase, EC 2.7.2.3
   ATP + 3-Phospho-D-glycerate <=> ADP + 3-Phospho-D-glyceroyl phosphate  (system)
   Genes: lp_0790

20. ATP:D-fructose-6-phosphate 1-phosphotransferase, EC 2.7.1.11
   ATP + beta-D-Fructose 6-phosphate <=> ADP + beta-D-Fructose 1,6-bisphosphate  (system)
   Genes: lp_1898 or lp_2096

21. alpha-D-Glucose 6-phosphate ketol-isomerase, EC 5.3.1.9
   alpha-D-Glucose 6-phosphate <=> beta-D-Fructose 6-phosphate  (system)
   Genes: lp_2502

22. D-phosphoglycerate 2,3-phosphomutase, EC 5.4.2.11, 5.4.2.12
   2-Phospho-D-glycerate <=> 3-Phospho-D-glycerate  (system)
   Genes: lp_3170 or lp_0597 or lp_2170 or lp_0901 or lp_0971 or lp_0205 or lp_2785 or lp_1785 or lp_0900

23. D-glucose 1-epimerase, EC 5.1.3.3
   alpha-D-Glucose <=> beta-D-Glucose  (system)
   Genes: lp_0826 or lp_3487 or lp_1731

24. protein-N(pi)-phosphohistidine:D-glucose 6-phosphotransferase, EC 2.7.1.199
   D-Glucose + Protein N(pi)-phospho-L-histidine => Protein histidine + alpha-D-Glucose 6-phosphate  (system)
   Genes: lp_0884 or lp_3486 or lp_3520 or lp_3468

25. protein-N(pi)-phosphohistidine:salicin 6-phosphotransferase, EC 2.7.1.-
   Salicin + Protein N(pi)-phospho-L-histidine => Protein histidine + Salicin 6-phosphate  (system)
   Genes: lp_0886 or lp_0884 or lp_3486 or lp_3520 or lp_3468

26. Salicin 6-phosphate glucohydrolase, EC 3.2.1.86
   H2O + Salicin 6-phosphate => beta-D-Glucose 6-phosphate + Salicyl alcohol  (system)
   Genes: lp_0440 or lp_3629 or lp_3011 or lp_2778 or lp_2777 or lp_3512 or lp_3525 or lp_3526 or lp_1401 or lp_3132 or lp_0906

27. protein-N(pi)-phosphohistidine:arbutin 6-phosphotransferase, EC 2.7.1.-
   Protein N(pi)-phospho-L-histidine + Arbutin => Protein histidine + Arbutin 6-phosphate  (system)
   Genes: lp_0886 or lp_0884 or lp_3486 or lp_3520 or lp_3468

28. Arbutin 6-phosphate glucohydrolase, EC 3.2.1.86
   H2O + Arbutin 6-phosphate => Hydroquinone + beta-D-Glucose 6-phosphate  (system)
   Genes: lp_0440 or lp_3629 or lp_3011 or lp_2778 or lp_2777 or lp_3512 or lp_3525 or lp_3526 or lp_1401 or lp_3132 or lp_0906

29. enzyme N6-(dihydrolipoyl)lysine:NAD+ oxidoreductase, EC 1.8.1.4
   NAD+ + Enzyme N6-(dihydrolipoyl)lysine <=> NADH + H+ + Enzyme N6-(lipoyl)lysine  (system)
   Genes: lp_2151 or lp_0369 or lp_3449

Genes: lp_1005, lp_2154, lp_2153, lp_1897, lp_3418, lp_0792, lp_1920, lp_0537, lp_1101, lp_0350, lp_2349, lp_1245, lp_0047, lp_0082, lp_1939, lp_0111, lp_2677, lp_2346, lp_1521, lp_3145, lp_3069, lp_3614, lp_0190, lp_1660, lp_3051, lp_3662, lp_0329, lp_0764, lp_0791, lp_0789, lp_0330, lp_0790, lp_3170, lp_0597, lp_2170, lp_0901, lp_0971, lp_0205, lp_2785, lp_1785, lp_0900, lp_1573, lp_0441, lp_3630, lp_2965, lp_3567, lp_2595, lp_0184, lp_3637, lp_0826, lp_3487, lp_1731, lp_1898, lp_2152, lp_0884, lp_3486, lp_3520, lp_3468, lp_2502, lp_0886, lp_2096, lp_0440, lp_3629, lp_3011, lp_2778, lp_2777, lp_3512, lp_3525, lp_3526, lp_1401, lp_3132, lp_0906, lp_2151, lp_0369, lp_3449

Subsystem: Glycolysis / Gluconeogenesis